Alcanivorax-pacificus (paromita98/RECONSTRUCTION-OF-GENOME-SCALE-METABOLIC-MODEL): hypoglycin biosynthesis
Organism: Isoalcanivorax pacificus
14 reactions and 2 genes.

1. L-serine ammonia-lyase, EC 4.3.1.19, 4.2.1.16
   L-Serine => NH3 + Pyruvate  (cytosol)

2. glutathione gamma-glutamylaminopeptidase, EC 3.4.19.13
   H2O + GSH => L-Glutamate + Cys-Gly  (cytosol)
   Genes: NZ_CP004387_1_117918_116449

3. leukotriene-C4 hydrolase, EC 2.3.2.2
   H2O + Leukotriene C4 <=> L-Glutamate + LTD4  (cytosol)
   Genes: NZ_CP004387_1_117918_116449

4. (5-Glutamyl)-peptide:amino-acid 5-glutamyltransferase, EC 2.3.2.2
   L-Glutamate + L-3-Cyanoalanine <=> H2O + gamma-Glutamyl-beta-cyanoalanine  (cytosol)
   Genes: NZ_CP004387_1_117918_116449

5. gamma-glutamyltranspeptidase family protein, EC 2.3.2.2
   H+ + L-Glutamate + L-3-Cyanoalanine => H2O + CO2 + gamma-Glutamyl-3-aminopropiononitrile  (cytosol)
   Genes: NZ_CP004387_1_117918_116449

6. gamma-Glutamyl-beta-aminopropiononitrile amidohydrolase, EC 2.3.2.2
   L-Glutamate + 3-Aminopropiononitrile <=> H2O + gamma-Glutamyl-3-aminopropiononitrile  (cytosol)
   Genes: NZ_CP004387_1_117918_116449

7. (5-Glutamyl)-peptide:amino-acid 5-glutamyltransferase, EC 2.3.2.2
   Leukotriene C4 + Amino acid <=> LTD4 + 5-L-Glutamyl amino acid  (cytosol)
   Genes: NZ_CP004387_1_117918_116449

8. (5-L-glutamyl)-peptide:amino-acid 5-glutamyltransferase, EC 2.3.2.2
   H+ + (5-L-Glutamyl)-peptide + Amino acid <=> Peptide + 5-L-Glutamyl amino acid  (cytosol)
   Genes: NZ_CP004387_1_117918_116449

9. (5-L-glutamyl)-peptide:taurine 5-glutamyltransferase, EC 2.3.2.2
   H+ + Taurine + (5-L-Glutamyl)-peptide <=> 5-Glutamyl-taurine + Peptide  (cytosol)
   Genes: NZ_CP004387_1_117918_116449

10. (5-L-glutamyl)-peptide:Se-Methylselenocysteine 5-glutamyltransferase, EC 2.3.2.2
   H+ + (5-L-Glutamyl)-peptide + Se-Methylselenocysteine <=> Peptide + 5-L-Glutamyl-Se-methylselenocysteine  (cytosol)
   Genes: NZ_CP004387_1_117918_116449

11. glutathione:L-amino-acid 5-glutamyltransferase, EC 2.3.2.2
   GSH + L-Amino acid <=> Cys-Gly + (5-L-Glutamyl)-L-amino acid  (cytosol)
   Genes: NZ_CP004387_1_117918_116449

12. L-threonine ammonia-lyase (2-oxobutanoate-forming), EC 4.3.1.19, 4.2.1.16
   L-Threonine => NH3 + 2-Oxobutyrate  (cytosol)
   Genes: NZ_CP004387_1_192970_194520

13. gamma-glutamyltranspeptidase family protein, EC 2.3.2.2
   H2O + R-S-Glutathione => L-Glutamate + R-S-Alanylglycine  (cytosol)
   Genes: NZ_CP004387_1_117918_116449

14. (5-Glutamyl)-peptide:amino-acid 5-glutamyltransferase, EC 2.3.2.2
   H2O + H+ + R-S-Glutathione => L-Glutamate + R-S-Cysteinylglycine  (cytosol)
   Genes: NZ_CP004387_1_117918_116449

Genes: NZ_CP004387_1_117918_116449, NZ_CP004387_1_192970_194520